One subsystem of AGORA 1.03 Yersinia pseudotuberculosis YPIII, a genome-scale metabolic model of Yersinia pseudotuberculosis YPIII: 3 reactions and 6 genes.

1. Superoxide Dismutase, EC 1.15.1.1
   2 H+ + 2 superoxide → Hydrogen peroxide + O2  (cytosol)
   Genes: g.1842.peg.3013 or g.1842.peg.1696 or g.1842.peg.3222

2. hydrogen peroxide reductase (thioredoxin), EC 1.11.1.15, 1.11.1.16
   Hydrogen peroxide + Reduced thioredoxin → 2 H2O + Oxidized thioredoxin  (cytosol)
   Genes: g.1842.peg.3158

3. Hydrogen-Peroxide:Hydrogen-Peroxide Oxidoreductase Ec:1.11.1.6
   2 Hydrogen peroxide → 2 H2O + O2  (cytosol)
   Genes: (g.1842.peg.2560 or g.1842.peg.2034) or (g.1842.peg.2034 or g.1842.peg.2560)

Genes: g.1842.peg.3013, g.1842.peg.1696, g.1842.peg.3222, g.1842.peg.3158, g.1842.peg.2560, g.1842.peg.2034

Subsystem: ROS detoxification